One subsystem of SRR9275548.asm1 (Gibbons-Lab/2021_microbiome_course_data), a genome-scale metabolic model of an organism or community that the file does not name: 4 reactions and 3 genes.
The model file names no subsystems; reactions are grouped by the subsystem or pathway that their identifiers have in BiGG, VMH, KEGG or MetaCyc, so a group may be only a fragment of its pathway.

reaction | equation | compartment | EC | gene rule | PMID
Branched-chain-amino-acid transaminase | (S)-3-Methyl-2-oxopentanoate + L-Glutamate <-> 2-Oxoglutarate + L-Isoleucine | cytosol | - | k141_994_5 | -
D-alanine transaminase | 2-Oxoglutarate + D-Alanine <-> D-Glutamate + Pyruvate | cytosol | 2.6.1.21 | k141_1035_3 | -
OIVD2E | (S)-3-Methyl-2-oxopentanoate + Coenzyme A + 4 H+ + Nicotinamide adenine dinucleotide -> CO2 + 2-methylbutanoyl-CoA + Nicotinamide adenine dinucleotide - reduced | cytosol | - | - | -
VOR2bE | 3-Methyl-2-oxobutanoate + Coenzyme A + Oxidized ferredoxin -> CO2 + Reduced ferredoxin + H+ + Isobutyryl-CoA | cytosol | - | k141_722_115 | -

Subsystem: Stickland Reaction